AGORA2 Streptococcus agalactiae LADL 90 503: Lysine metabolism
Organism: Streptococcus agalactiae LADL 90 503
5 reactions and 4 genes.

1. Lysine biosynthesis AAA pathway 2/AcetylCoA to Lysine (ACCOALYS2)
   N2-Acetyl-L-aminoadipyl-delta-phosphate + Nicotinamide adenine dinucleotide phosphate - reduced => N2-Acetyl-L-aminoadipate semialdehyde + Nicotinamide adenine dinucleotide phosphate + hydrogenphosphate  (cytosol)
   Genes: WP_000542456.1 or GBS90503_RS03655

2. N2-(D-1-carboxylethyl)-L-lysine:NADP+ oxidoreductase (L-lysine-forming) (CELYSOR)
   Water + Lysopine + Nicotinamide adenine dinucleotide phosphate <=> proton + L-lysine + Nicotinamide adenine dinucleotide phosphate - reduced + Pyruvate  (cytosol)
   Genes: GBS90503_RS06330 or WP_001884208.1

3. dihydrodipicolinate synthase (DHDPS), EC 4.3.3.7
   L-Aspartate 4-semialdehyde + Pyruvate => 2,3-Dihydrodipicolinate + 2 Water + proton  (cytosol)

4. dihydrodipicolinate reductase (NADPH) (DHDPRy), EC 1.3.1.26
   2,3-Dihydrodipicolinate + proton + Nicotinamide adenine dinucleotide phosphate - reduced => Nicotinamide adenine dinucleotide phosphate + 2,3,4,5-Tetrahydrodipicolinate  (cytosol)

5. 2,3,4,5-Tetrahydrodipicolinate conversion to L-2-Amino-6-oxopimelate (spontaneous) (L2A6OD2s)
   Water + proton + 2,3,4,5-Tetrahydrodipicolinate => L-2-Amino-6-oxopimelate  (cytosol)

Genes: WP_000542456.1, GBS90503_RS03655, GBS90503_RS06330, WP_001884208.1